ecoli_k12_genome (kshitijtandon/fisabio-gapseq-workshop): long-chain fatty acid activation
Organism: an organism or community that the file does not name
33 reactions and 2 genes.

1. Butanoate:CoA ligase (AMP-forming), EC 6.2.1.2, 6.2.1.3
   ATP + CoA + Butyrate → PPi + H+ + AMP + Butyryl-CoA  (cytosol)
   Genes: NP_414579.4 or NP_416319.1

2. Palmitate:CoA ligase (AMP-forming), EC 6.2.1.2, 6.2.1.3
   ATP + CoA + Palmitate → PPi + H+ + AMP + Palmitoyl-CoA  (cytosol)
   Genes: NP_414579.4 or NP_416319.1

3. FACOAL140(ISO), EC 6.2.1.2, 6.2.1.3
   ATP + CoA + fa1 → PPi + AMP + fa1coa  (cytosol)
   Genes: NP_414579.4 or NP_416319.1

4. FACOAL150(anteiso), EC 6.2.1.2, 6.2.1.3
   ATP + CoA + fa4 → PPi + AMP + fa4coa  (cytosol)
   Genes: NP_414579.4 or NP_416319.1

5. FACOAL150(ISO), EC 6.2.1.2, 6.2.1.3
   ATP + CoA + fa3 → PPi + AMP + fa3coa  (cytosol)
   Genes: NP_414579.4 or NP_416319.1

6. FACOAL160(ISO), EC 6.2.1.2, 6.2.1.3
   ATP + CoA + fa6 → PPi + AMP + fa6coa  (cytosol)
   Genes: NP_414579.4 or NP_416319.1

7. FACOAL170(anteiso), EC 6.2.1.2, 6.2.1.3
   ATP + CoA + fa12 → PPi + AMP + fa12coa  (cytosol)
   Genes: NP_414579.4 or NP_416319.1

8. FACOAL170(ISO), EC 6.2.1.2, 6.2.1.3
   ATP + CoA + fa11 → PPi + AMP + fa11coa  (cytosol)
   Genes: NP_414579.4 or NP_416319.1

9. acyl-coenzyme A ligase, EC 6.2.1.2, 6.2.1.3
   ATP + CoA + Myristic acid → PPi + H+ + AMP + Myristoyl-CoA  (cytosol)
   Genes: NP_414579.4 or NP_416319.1

10. fatty-acid-CoA ligase (decanoate transport via vectoral Co-A coupling), EC 6.2.1.2, 6.2.1.3
   ATP [cytosol] + CoA [cytosol] + H+ [extracellular space] + Decanoate [extracellular space] → PPi [cytosol] + 2 H+ [cytosol] + AMP [cytosol] + Decanoyl-CoA [cytosol]
   Genes: NP_414579.4 or NP_416319.1

11. fatty-acid-CoA ligase (dodecanoate transport via vectoral Co-A coupling), EC 6.2.1.2, 6.2.1.3
   ATP [cytosol] + CoA [cytosol] + H+ [extracellular space] + ddca [extracellular space] → PPi [cytosol] + 2 H+ [cytosol] + AMP [cytosol] + Lauroyl-CoA [cytosol]
   Genes: NP_414579.4 or NP_416319.1

12. fatty-acid-CoA ligase (tetradecanoate transport via vectoral Co-A coupling), EC 6.2.1.2, 6.2.1.3
   ATP [cytosol] + CoA [cytosol] + H+ [extracellular space] + Myristic acid [extracellular space] → PPi [cytosol] + 2 H+ [cytosol] + AMP [cytosol] + Myristoyl-CoA [cytosol]
   Genes: NP_414579.4 or NP_416319.1

13. fatty-acid-CoA ligase (tetradecenoate transport via vectoral Co-A coupling), EC 6.2.1.2, 6.2.1.3
   ATP [cytosol] + CoA [cytosol] + H+ [extracellular space] + tetradecenoate [extracellular space] → PPi [cytosol] + H+ [cytosol] + AMP [cytosol] + Tetradecenoyl-CoA [cytosol]
   Genes: NP_414579.4 or NP_416319.1

14. fatty-acid-CoA ligase (hexadecanoate transport via vectoral Co-A coupling), EC 6.2.1.2, 6.2.1.3
   ATP [cytosol] + CoA [cytosol] + H+ [extracellular space] + Palmitate [extracellular space] → PPi [cytosol] + 2 H+ [cytosol] + AMP [cytosol] + Palmitoyl-CoA [cytosol]
   Genes: NP_414579.4 or NP_416319.1

15. fatty-acid-CoA ligase (hexadecenoate transport via vectoral Co-A coupling), EC 6.2.1.2, 6.2.1.3
   ATP [cytosol] + CoA [cytosol] + H+ [extracellular space] + hexadecenoate [extracellular space] → PPi [cytosol] + H+ [cytosol] + AMP [cytosol] + Hexadecenoyl-CoA [cytosol]
   Genes: NP_414579.4 or NP_416319.1

16. fatty-acid-CoA ligase (octadecanoate transport via vectoral Co-A coupling), EC 6.2.1.2, 6.2.1.3
   ATP [cytosol] + CoA [cytosol] + H+ [extracellular space] + ocdca [extracellular space] → PPi [cytosol] + 2 H+ [cytosol] + AMP [cytosol] + strcoa [cytosol]
   Genes: NP_414579.4 or NP_416319.1

17. fatty-acid-CoA ligase (octadecenoate transport via vectoral Co-A coupling), EC 6.2.1.2, 6.2.1.3
   ATP [cytosol] + CoA [cytosol] + H+ [extracellular space] + octadecenoate [extracellular space] → PPi [cytosol] + H+ [cytosol] + AMP [cytosol] + Octadecenoyl-CoA [cytosol]
   Genes: NP_414579.4 or NP_416319.1

18. fatty-acid-CoA ligase (hexanoate transport via vectoral Co-A coupling), EC 6.2.1.2, 6.2.1.3
   ATP [cytosol] + CoA [cytosol] + H+ [extracellular space] + Hexanoate [extracellular space] → PPi [cytosol] + 2 H+ [cytosol] + AMP [cytosol] + Hexanoyl-CoA [cytosol]
   Genes: NP_414579.4 or NP_416319.1

19. fatty-acid-CoA ligase (octanoate transport via vectoral Co-A coupling), EC 6.2.1.2, 6.2.1.3
   ATP [cytosol] + CoA [cytosol] + H+ [extracellular space] + octanoate [extracellular space] → PPi [cytosol] + 2 H+ [cytosol] + AMP [cytosol] + Octanoyl-CoA [cytosol]
   Genes: NP_414579.4 or NP_416319.1

20. octanoyl-CoA ligase, EC 6.2.1.2, 6.2.1.3
   ATP + CoA + octanoate → PPi + H+ + AMP + Octanoyl-CoA  (cytosol)
   Genes: NP_414579.4 or NP_416319.1

21. fatty-acid--CoA ligase (octadecynoate), EC 6.2.1.2, 6.2.1.3
   ATP + CoA + octadecynoate → PPi + AMP + Octadecynoyl-CoA  (cytosol)
   Genes: NP_414579.4 or NP_416319.1

22. acyl-coenzyme A ligase, EC 6.2.1.2, 6.2.1.3
   ATP + CoA + ocdca → PPi + H+ + AMP + strcoa  (cytosol)
   Genes: NP_414579.4 or NP_416319.1

23. acyl-coenzyme A ligase, EC 6.2.1.2, 6.2.1.3
   ATP + CoA + ddca → PPi + H+ + AMP + Lauroyl-CoA  (cytosol)
   Genes: NP_414579.4 or NP_416319.1

24. fatty-acid--CoA ligase (decanoate), peroxisomal, EC 6.2.1.2, 6.2.1.3
   ATP + CoA + Decanoate → PPi + H+ + AMP + Decanoyl-CoA  (cytosol)
   Genes: NP_414579.4 or NP_416319.1

25. fatty-acid--CoA ligase (Iso-C16:1), EC 6.2.1.2, 6.2.1.3
   ATP + CoA + Fatty acid (Iso-C16:1) ⇌ PPi + H+ + AMP + Iso-C16:1 CoA  (cytosol)
   Genes: NP_414579.4 or NP_416319.1

26. fatty-acid--CoA ligase (anteiso-C17:1), EC 6.2.1.2, 6.2.1.3
   ATP + CoA + Fatty acid (Anteiso-C17:1) ⇌ PPi + H+ + AMP + Anteiso-C17:1 CoA  (cytosol)
   Genes: NP_414579.4 or NP_416319.1

27. fatty-acid--CoA ligase (Iso-C17:1), EC 6.2.1.2, 6.2.1.3
   ATP + CoA + Fatty acid (Iso-C17:1) ⇌ PPi + H+ + AMP + Iso-C17:1 CoA  (cytosol)
   Genes: NP_414579.4 or NP_416319.1

28. fatty-acid--CoA ligase (Iso-C14:0), EC 6.2.1.2, 6.2.1.3
   ATP + CoA + fa1 → PPi + AMP + Iso-C14:0 CoA  (cytosol)
   Genes: NP_414579.4 or NP_416319.1

29. fatty-acid--CoA ligase (anteiso-C15:0), EC 6.2.1.2, 6.2.1.3
   ATP + CoA + fa4 → PPi + AMP + Anteiso-C15:0 CoA  (cytosol)
   Genes: NP_414579.4 or NP_416319.1

30. fatty-acid--CoA ligase (Iso-C15:0), EC 6.2.1.2, 6.2.1.3
   ATP + CoA + fa3 → PPi + AMP + Iso-C15:0 CoA  (cytosol)
   Genes: NP_414579.4 or NP_416319.1

31. fatty-acid--CoA ligase (Iso-C16:0), EC 6.2.1.2, 6.2.1.3
   ATP + CoA + fa6 → PPi + AMP + Iso-C16:0 CoA  (cytosol)
   Genes: NP_414579.4 or NP_416319.1

32. fatty-acid--CoA ligase (Iso-C17:0), EC 6.2.1.2, 6.2.1.3
   ATP + CoA + fa11 → PPi + AMP + Iso-C17:0 CoA  (cytosol)
   Genes: NP_414579.4 or NP_416319.1

33. acyl coa transferase (c18:1(c9)), EC 6.2.1.2, 6.2.1.3
   ATP + CoA + Oleate → PPi + H+ + AMP + cis-octadec-9-enoyl-coa  (cytosol)
   Genes: NP_414579.4 or NP_416319.1

Genes: NP_414579.4, NP_416319.1